One subsystem of AGORA2 Bifidobacterium breve MCC 0476, a genome-scale metabolic model of Bifidobacterium breve MCC 0476, version 2.01: 14 reactions and 13 genes.

- Aminoacetaldehyde + H2O + NAD+ ⇌ Glycine + 2 H+ + NADH in the cytosol. aldehyde dehydrogenase (aminoacetaldehyde, nad[c]) (EC 1.2.1.3), encoded by BBM0476_RS08910.
- Acetaldehyde + CoA + NAD+ ⇌ Acetyl-CoA + H+ + NADH in the cytosol. acetaldehyde dehydrogenase (acetylating) (EC 1.2.1.10), encoded by BBM0476_RS01950.
- Acetyl-CoA + Carboxybiotin-carboxyl-carrier protein → Holocarboxylase (biotin covalent bound to Lys residue of apoC) + Malonyl-CoA in the cytosol. Acetyl-CoA:carbon-dioxide ligase (ADP-forming) (EC 6.4.1.2), encoded by BBM0476_RS02360 and BBM0476_RS02360.
- Acetyl-CoA + phosphate ⇌ Acetyl phosphate + CoA in the cytosol. phosphotransacetylase (EC 2.3.1.8), encoded by BBM0476_RS07530.
- Acetate + ATP ⇌ Acetyl phosphate + ADP in the cytosol. acetate kinase (EC 2.7.2.1), encoded by BBM0476_RS07525.
- Acetyl phosphate + H2O → Acetate + H+ + phosphate in the cytosol. acylphosphatase (2) (EC 3.6.1.7), encoded by BBM0476_RS06275.
- CO2 + NADH + Succinyl-CoA → 2-Oxoglutarate + CoA + NAD+ in the cytosol. 2-Oxogluterate synthase (EC 1.2.4.2, 1.8.1.4, 2.3.1.61), encoded by BBM0476_RS08435.
- D-Glyceraldehyde + H+ + NADH ⇌ Glycerol + NAD+ in the cytosol. alcohol dehydrogenase (glycerol) (EC 1.1.1.1), encoded by BBM0476_RS01950.
- butanol + NAD+ ⇌ Butanal + H+ + NADH in the cytosol. alcohol dehydrogenase (butanol) (EC 1.1.1.-), encoded by unknown gene and BBM0476_RS00965.
- 2 Ferricytochrome c + L-lactate → 2 Ferrocytochrome C + 2 H+ + Pyruvate in the cytosol. L-Lactate dehydrogenase, irreversible, encoded by BBM0476_RS04820 or BBM0476_RS06210.
- CoA + Pyruvate → Acetyl-CoA + Formate in the cytosol. pyruvate formate lyase (EC 2.3.1.54), encoded by BBM0476_RS07655 or BBM0476_RS07660.
- L-lactate + Ubiquinone-8 → Pyruvate + Ubiquinol-8 in the cytosol. L-Lactate dehydrogenase (ubiquinone) (EC 1.1.2.3), encoded by BBM0476_RS04820 or BBM0476_RS06210.
- L-lactate + Menaquinone 8 → Menaquinol 8 + Pyruvate in the cytosol. L-Lactate dehydrogenase (menaquinone) (EC 1.1.2.3), encoded by BBM0476_RS06210 or BBM0476_RS04820.
- H+ + Oxaloacetate + phosphate ⇌ CO2 + H2O + Phosphoenolpyruvate in the cytosol. phosphoenolpyruvate carboxylase, reversible (EC 4.1.1.31), encoded by BBM0476_RS03230.

Genes: BBM0476_RS08910, BBM0476_RS01950, BBM0476_RS02360, BBM0476_RS07525, BBM0476_RS06275, BBM0476_RS08435, BBM0476_RS00965, BBM0476_RS04820, BBM0476_RS06210, BBM0476_RS07655, BBM0476_RS07660, BBM0476_RS03230, BBM0476_RS07530

Subsystem: Pyruvate metabolism